Cardiolipin Biosynthesis CL(13:0/13:0/19:0/i-22:0) (SMP0665698)

Organism: Rattus norvegicus
Category: Metabolite Pathway / Metabolic
Propagated by homology from SMP0225194

Description:
Cardiolipin (CL) is an important component of the inner mitochondrial membrane where it constitutes about 20% of the total lipid composition. It is essential for the optimal function of numerous enzymes that are involved in mitochondrial energy metabolism (Wikipedia). Cardiolipin biosynthesis occurs mainly in the mitochondria, but there also exists an alternative synthesis route for CDP-diacylglycerol that takes place in the endoplasmic reticulum. This second route may supplement this pathway. All membrane-localized enzymes are coloured dark green in the image. First, dihydroxyacetone phosphate (or glycerone phosphate) from glycolysis is used by the cytosolic enzyme glycerol-3-phosphate dehydrogenase [NAD(+)] to synthesize sn-glycerol 3-phosphate. Second, the mitochondrial outer membrane enzyme glycerol-3-phosphate acyltransferase esterifies an acyl-group to the sn-1 position of sn-glycerol 3-phosphate to form 1-acyl-sn-glycerol 3-phosphate (lysophosphatidic acid or LPA). Third, the enzyme 1-acyl-sn-glycerol-3-phosphate acyltransferase converts LPA into phosphatidic acid (PA or 1,2-diacyl-sn-glycerol 3-phosphate) by esterifying an acyl-group to the sn-2 position of the glycerol backbone. PA is then transferred to the inner mitochondrial membrane to continue cardiolipin synthesis. Fourth, magnesium-dependent phosphatidate cytidylyltransferase catalyzes the conversion of PA into CDP-diacylglycerol. Fifth, CDP-diacylglycerol--glycerol-3-phosphate 3-phosphatidyltransferase synthesizes phosphatidylglycerophosphate (PGP). Sixth, phosphatidylglycerophosphatase and protein-tyrosine phosphatase dephosphorylates PGP to form phosphatidylglycerol (PG). Last, cardiolipin synthase catalyzes the synthesis of cardiolipin by transferring a phosphatidyl group from a second CDP-diacylglycerol to PG. It requires a divalent metal cation cofactor.

References:
PMID 15057822, PMID 22673903, PMID 15489334, PMID 15632090